One subsystem of AGORA2 Escherichia coli 1357, a genome-scale metabolic model of Escherichia coli 1357, version 2.01: 11 reactions and 17 genes.

reaction | equation | compartment | EC | gene rule | PMID
glutamate racemase | D-Glutamate ⇌ L-glutamate | cytosol | 5.1.1.3 | 670905.3.4256.peg | -
4-aminobutyrate transaminase | 4-Aminobutanoate + 2-Oxoglutarate ⇌ L-glutamate + Succinic semialdehyde | cytosol | 2.6.1.19 | ECOK1357_RS10625 or ECOK1357_RS19745 | -
L-Alanine Transaminase | 2-Oxoglutarate + L-alanine ⇌ L-glutamate + Pyruvate | cytosol | 2.6.1.2 | 670905.3.2313.peg | -
Glutamine Synthetase | ATP + L-glutamate + Ammonium → ADP + L-glutamine + proton + hydrogenphosphate | cytosol | 6.3.1.2 | 670905.3.4146_18.peg | -
glutaminase | L-glutamine + Water → L-glutamate + Ammonium | cytosol | 1.4.1.13, 1.4.7.1, 3.5.1.2, 3.5.1.38, 4.3.3.6, 6.3.4.2, 6.3.5.2, 6.3.5.4, 6.3.5.5 | 670905.3.1764.peg or 670905.3.679.peg | -
Glutamate Decarboxylase | L-glutamate + proton → 4-Aminobutanoate + Carbon dioxide | cytosol | 4.1.1.15 | ECOK1357_RS20520 or ECOK1357_RS06430 | -
glutamate dehydrogenase (NADP) | L-glutamate + Water + Nicotinamide adenine dinucleotide phosphate ⇌ 2-Oxoglutarate + proton + Nicotinamide adenine dinucleotide phosphate - reduced + Ammonium | cytosol | 1.4.1.4 | 670905.3.357_8.peg | -
L-Glutamate:NADP+ oxidoreductase (transaminating) | 2 L-glutamate + Nicotinamide adenine dinucleotide phosphate ⇌ 2-Oxoglutarate + L-glutamine + proton + Nicotinamide adenine dinucleotide phosphate - reduced | cytosol | 1.4.1.13 | (ECOK1357_RS14550 or ECOK1357_RS07750) and ECOK1357_RS07755 | -
glutamate synthase (NADH2) | 2-Oxoglutarate + L-glutamine + proton + Nicotinamide adenine dinucleotide - reduced → 2 L-glutamate + Nicotinamide adenine dinucleotide | cytosol | 1.4.1.13 | 670905.3.2155_2.peg or 670905.3.3500_1.peg or 670905.3.3501_2.peg | -
1-pyrroline-5-carboxylate dehydrogenase | 1-Pyrroline-5-carboxylate + 2 Water + Nicotinamide adenine dinucleotide → L-glutamate + proton + Nicotinamide adenine dinucleotide - reduced | cytosol | 1.5.1.12 | ECOK1357_RS18280 | -
1-pyrroline-5-carboxylate dehydrogenase | L-Glutamate 5-semialdehyde + Water + Nicotinamide adenine dinucleotide → L-glutamate + 2 proton + Nicotinamide adenine dinucleotide - reduced | cytosol | 1.5.1.12 | ECOK1357_RS18280 | -

Genes: ECOK1357_RS10625, ECOK1357_RS19745, 670905.3.2313.peg, 670905.3.4146_18.peg, ECOK1357_RS20520, ECOK1357_RS06430, 670905.3.357_8.peg, 670905.3.1764.peg, 670905.3.679.peg, ECOK1357_RS14550, ECOK1357_RS07750, ECOK1357_RS07755, 670905.3.4256.peg, 670905.3.2155_2.peg, 670905.3.3500_1.peg, 670905.3.3501_2.peg, ECOK1357_RS18280

Subsystem: Glutamate metabolism